BO (cumbof/muODE): glycerol-3-phosphate to fumarate electron transfer
Organism: an organism or community that the file does not name
7 reactions and 1 gene.

1. fumarate reductase (rxn08527_c0), EC 1.3.5.1
   Fumarate + Menaquinol 8 -> Succinate + Menaquinone 8  (cytosol)
   Genes: CP012938_1_3209

2. fumarate reductase complex (i.e. FRD, involved in anaerobic respiration, repressed in aerobic respiration) (rxn09272_c0), EC 1.3.5.1
   Succinate + Ubiquinone-8 -> Fumarate + Ubiquinol-8  (cytosol)
   Genes: CP012938_1_3209

3. fumarate reductase (rxn08528_c0), EC 1.3.5.1
   Fumarate + 2-Demethylmenaquinol 8 -> Succinate + 2-Demethylmenaquinone 8  (cytosol)
   Genes: CP012938_1_3209

4. Succinic dehydrogenase (rxn09417_c0), EC 1.3.5.1
   Succinate + Ubiquinone-6 -> Fumarate + Ubiquinol-6  (cytosol)
   Genes: CP012938_1_3209

5. fumarate reductase (rxn10619_c0), EC 1.3.5.1
   Fumarate + Menaquinol6 -> Succinate + Menaquinone6  (cytosol)
   Genes: CP012938_1_3209

6. succinate dehydrogenase (menaquinol 7:0 proton) (rxn13706_c0), EC 1.3.5.1
   Fumarate [cytosol] + mql7 [extracellular space] <-> Succinate [cytosol] + Menaquinone 7 [extracellular space]
   Genes: CP012938_1_3209

7. succinate dehydrogenase (methylmenaquinol 7: 0proton) (rxn13707_c0), EC 1.3.5.1
   Fumarate [cytosol] + methymenaquinol 7 [extracellular space] -> Succinate [cytosol] + methylmenaquinone 7 [extracellular space]
   Genes: CP012938_1_3209